YT_bin_39_pep (JianfengLiu1/Biohydrogen_GEMs_iMeta): Metabolite Repair
Organism: an organism or community that the file does not name
7 reactions and 1 gene.
The model file names no subsystems; reactions are grouped by the subsystem or pathway that their identifiers have in BiGG, VMH, KEGG or MetaCyc, so a group may be only a fragment of its pathway.

reaction | equation | compartment | EC | gene rule | PMID
NADH hydratase | H2O + NADH => (R)-NADHX | cytosol | - | none (spontaneous) | -
NADHX epimerase | Adenosine 5'-(3-{5-[(2S)-5-carbamoyl-2-hydroxy-3,4-dihydropyridin-1-yl]-5-deoxy-?-D-ribofuranosyl} dihydrogen diphosphate) <=> (R)-NADHX | cytosol | - | YT_bin_39_GM001835 | -
NADHX dehydratase | ADP + Adenosine 5'-(3-{5-[(2S)-5-carbamoyl-2-hydroxy-3,4-dihydropyridin-1-yl]-5-deoxy-?-D-ribofuranosyl} dihydrogen diphosphate) => AMP + H+ + NADH + Phosphate | cytosol | - | YT_bin_39_GM001835 | -
NADPH hydratase | H2O + NADPH => (R)-NADPHX | cytosol | - | none (spontaneous) | -
NADPHX epimerase | (R)-NADPHX <=> (S)-NADPHX | cytosol | - | YT_bin_39_GM001835 | -
NADPHX dehydratase | ADP + (S)-NADPHX => AMP + H+ + NADPH + Phosphate | cytosol | - | YT_bin_39_GM001835 | -
NADPH hydratase | H2O + NADPH => (S)-NADPHX | cytosol | - | none (spontaneous) | -